Vitamin B12 metabolism in Dorea formicigenerans ATCC 27755
Subsystem of Dorea formicigenerans ATCC 27755 (cgj-tang/MAMBO_MCMC_run), a genome-scale metabolic model of Dorea formicigenerans ATCC 27755. It holds 5 reactions and 5 genes.
The model file names no subsystems; reactions are grouped by the subsystem or pathway that their identifiers have in BiGG, VMH, KEGG or MetaCyc, so a group may be only a fragment of its pathway.

1. Adenosyl cobinamide kinase (GTP), EC 2.7.1.156
   Adenosyl cobinamide + GTP -> Adenosyl cobinamide phosphate + GDP + proton  (cytosol)
   Genes: g.1356.peg.1918 or g.1356.peg.408

2. sirohydrochlorin cobaltochelatase, irreversible, EC 4.99.1.3
   Co2+ + sirohydrochlorin -> cobalt-precorrin 2 + proton  (cytosol)
   Genes: g.1356.peg.1381

3. threonine-phosphate decarboxylase, EC 4.1.1.81
   proton + L-Threonine O-3-phosphate -> D-1-Aminopropan-2-ol O-phosphate + carbon dioxide  (cytosol)
   Genes: g.1356.peg.1161

4. S adenosyl L methionine uroporphyrinogen III C methyltransferase
   S-Adenosyl-L-methionine + Uroporphyrinogen III <-> S-Adenosyl-L-homocysteine + proton + Precorrin 1  (cytosol)
   Genes: g.1356.peg.1141

5. S adenosyl L methionine precorrin 1 C methyltransferase
   S-Adenosyl-L-methionine + Precorrin 1 <-> S-Adenosyl-L-homocysteine + dihydrosirohydrochlorin  (cytosol)
   Genes: g.1356.peg.1141

Genes: g.1356.peg.1918, g.1356.peg.408, g.1356.peg.1141, g.1356.peg.1381, g.1356.peg.1161